KBase model GCF_000010065.1: Pentose phosphate pathway
Organism: Synechococcus elongatus PCC 6301
10 reactions and 11 genes.
The model file names no subsystems; reactions are grouped by the subsystem or pathway that their identifiers have in BiGG, VMH, KEGG or MetaCyc, so a group may be only a fragment of its pathway.

- 2-Keto-3-deoxy-6-phosphogluconate <-> Pyruvate + Glyceraldehyde3-phosphate in the cytosol. 2-dehydro-3-deoxy-D-gluconate-6-phosphate D-glyceraldehyde-3-phosphate-lyase (EC 4.1.2.-, 4.1.2.14), encoded by SYC_RS07855. KEGG R05605.
- Glyceraldehyde3-phosphate + Sedoheptulose7-phosphate <-> D-fructose-6-phosphate + D-Erythrose4-phosphate in the cytosol. sedoheptulose-7-phosphate:D-glyceraldehyde-3-phosphate glyceronetransferase (EC 2.2.1.2), encoded by SYC_RS09590. KEGG R08575.
- deoxyribose-5-phosphate <-> Acetaldehyde + Glyceraldehyde3-phosphate in the cytosol. 2-deoxy-D-ribose-5-phosphate acetaldehyde-lyase (D-glyceraldehyde-3-phosphate-forming) (EC 4.1.2.4), encoded by SYC_RS02900. KEGG R01066.
- Glyceraldehyde3-phosphate + Sedoheptulose7-phosphate <-> ribose-5-phosphate + D-Xylulose5-phosphate in the cytosol. Sedoheptulose-7-phosphate:D-glyceraldehyde-3-phosphate glycolaldehyde transferase (EC 2.2.1.1), encoded by SYC_RS06750 and SYC_RS05225. KEGG R01641.
- ribose-5-phosphate <-> D-Ribulose5-phosphate in the cytosol. D-ribose-5-phosphate aldose-ketose-isomerase (EC 5.3.1.6), encoded by SYC_RS04990. KEGG R01056.
- ATP + ribose-5-phosphate <-> AMP + H+ + PRPP in the cytosol. ATP:D-ribose-5-phosphate diphosphotransferase (EC 2.7.6.1), encoded by SYC_RS10550. KEGG R01049.
- Phosphate + D-Xylulose5-phosphate -> H2O + Glyceraldehyde3-phosphate + Acetylphosphate in the cytosol. D-Xylulose 5-phosphate D-glyceraldehyde-3-phosphate-lyase (adding phosphate; acetyl-phosphate-forming) (EC 4.1.2.22, 4.1.2.9), encoded by SYC_RS10715. KEGG R01621.
- NADP + beta-D-Glucose 6-phosphate <-> NADPH + H+ + 6-phospho-D-glucono-1-5-lactone in the cytosol. beta-D-Glucose-6-phosphate:NADP+ 1-oxoreductase (EC 1.1.1.49), encoded by SYC_RS09400. KEGG R02736.
- H2O + 6-phospho-D-glucono-1-5-lactone -> H+ + 6-Phospho-D-gluconate in the cytosol. 6-Phospho-D-glucono-1,5-lactone lactonohydrolase (EC 3.1.1.31), encoded by SYC_RS05270. KEGG R02035.
- NADP + 6-Phospho-D-gluconate -> NADPH + CO2 + D-Ribulose5-phosphate in the cytosol. 6-Phospho-D-gluconate:NADP+ 2-oxidoreductase (decarboxylating) (EC 1.1.1.351, 1.1.1.44), encoded by SYC_RS07755. KEGG R01528.